483.52 (emmamglass/PATHGENN), a genome-scale metabolic model of Neisseria cinerea: subsystems with one or two reactions
The model file names no subsystems; reactions are grouped by the subsystem or pathway that their identifiers have in BiGG, VMH, KEGG or MetaCyc, so a group may be only a fragment of its pathway.
Gene identifiers with a prefix, such as ncz:NCTC10294_01237, appear to be sequence matches in KEGG and can belong to other species.

Ether lipid metabolism
1. Plasmanylcholine 2-acylhydrolase (rxn07264_c), EC 3.1.1.4
   1-Radyl-2-acyl-sn-glycero-3-phosphocholine + H2O <=> Carboxylic acid + 1-Alkyl-sn-glycero-3-phosphocholine + H+  (cytosol)
   Genes: ncz:NCTC10294_01237
2. Plasmenylethanolamine 2-acylhydrolase (rxn07256_c), EC 3.1.1.4
   Plasmenylethanolamine + H2O <=> 1-Alkenylglycerophosphoethanolamine + Carboxylic acid + H+  (cytosol)
   Genes: ncz:NCTC10294_01237

molybdenum cofactor biosynthesis
1. ATP:molybdopterin adenylyltransferase (rxn16574_c), EC 2.7.7.75
   Molybdopterin + ATP <=> 5'-O-{[({[(5aR,8R,9aR)-2-amino-4-oxo-6-sulfanyl-7-sulfido-3,5,5a,8,9a,10-hexahydro-4H-pyrano[3,2-g]pteridin-8-yl]methoxy}phosphinato)oxy]phosphinato}adenosine + PPi  (cytosol)
   Genes: rpne:NCTC8284_03738
2. Adenylyl-Molybdopterin:Molybdate Molybdate Transferase (Amp-Forming) (rxn16583_c), EC 2.10.1.1
   Molybdate + 5'-O-{[({[(5aR,8R,9aR)-2-amino-4-oxo-6-sulfanyl-7-sulfido-3,5,5a,8,9a,10-hexahydro-4H-pyrano[3,2-g]pteridin-8-yl]methoxy}phosphinato)oxy]phosphinato}adenosine + H+ <=> Mo-molybdopterin + H2O + AMP  (cytosol)
   Genes: iva:Isova_2221 or aai:AARI_04680 or jlv:G3257_23770

Lipoic acid metabolism
1. octanoyl-[acp]:protein N6-octanoyltransferase (rxn07580_c), EC 2.3.1.181
   Apoprotein + Octanoyl-ACP <=> Protein N6-(octanoyl)lysine + H+ + ACP  (cytosol)
   Genes: ncz:NCTC10294_00729

Carbon fixation in photosynthetic organisms
1. Transketolase, Putative (rxn31366_c), EC 2.2.1.1
   D-fructose-6-phosphate + Glyceraldehyde3-phosphate <=> D-Xylulose5-phosphate + D-Erythrose4-phosphate  (cytosol)
   Genes: ncz:NCTC10294_00477
2. Sedoheptulose 1,7-Bisphosphate D-Glyceraldehyde-3-Phosphate-Lyase (rxn31868_c), EC 4.1.2.-, 4.1.2.13
   D-Erythrose4-phosphate + Glycerone-phosphate <=> Sedoheptulose 1,7-bisphosphate  (cytosol)
   Genes: ncz:NCTC10294_00011

Styrene degradation
1. Acrylamidase (rxn38278_c), EC 3.5.1.4
   Acrylamide + H2O => Acrylate + NH3  (cytosol)
   Genes: vei:Veis_0353 or lagg:B0E33_10030
2. NIT2 (NITRILASE 2) (rxn31354_c), EC 3.5.5.1
   NH3 + PACT => Benzyl cyanide + 2 H2O + H+  (cytosol)
   Genes: pse:NH8B_1273

Glycosphingolipid biosynthesis - ganglio series
1. N-Acetyl-D-galactosaminyl-(N-acetylneuraminyl)-D-galactosyl-D- glucosylceramide N-acetylhexosaminohydrolase (rxn15478_c), EC 3.2.1.52
   GM2 + H2O <=> N-Acetyl-beta-D-galactosamine + GM3  (cytosol)
   Genes: fls:GLV81_17580 or gdj:Gdia_1396

Biosynthesis of ansamycins
1. rxn04448 (rxn04448_c), EC 4.2.1.144
   AminoDHS => AHBA + H2O + H+  (cytosol)
   Genes: ccz:CCALI_00632
2. 1-deoxy-1-imino-D-erythrose 4-phosphate synthase (rxn38499_c), EC 2.2.1.1
   Aminofructose 6-phosphate + ribose-5-phosphate <=> Iminoerythrose 4-phosphate + Sedoheptulose7-phosphate  (cytosol)
   Genes: ncz:NCTC10294_00477

D-Alanine metabolism
1. ALAR (rxn38030_c), EC 5.1.1.1
   L-Alanine <=> D-Alanine  (cytosol)
   Genes: ncz:NCTC10294_01114
2. ALAALAr (rxn38070_c), EC 6.3.2.4
   2 D-Alanine + ATP => Ala-Ala + ADP + Phosphate + H+  (cytosol)
   Genes: ncz:NCTC10294_01264 or gme:Gmet_0415

Taurine and hypotaurine metabolism
1. Acetyl-Coa:Phosphate Acetyltransferase (rxn34298_c), EC 2.3.1.8
   Acetyl-CoA + Phosphate <=> Acetylphosphate + CoA  (cytosol)
   Genes: ncz:NCTC10294_00279
2. Acetate Kinase (Ec:2.7.2.1) (rxn34299_c), EC 2.7.2.15
   ATP + Acetate <=> ADP + Acetylphosphate  (cytosol)
   Genes: achr:C2U31_11105 or ncz:NCTC10294_00995

superpathway of seleno-compound metabolism
1. O3-Acetyl-L-serine acetate-lyase (adding hydrogen sulfide) (rxn35480_c), EC 2.5.1.47
   O-Acetyl-L-serine + Selenide <=> Selenocysteine + Acetate  (cytosol)
   Genes: ncz:NCTC10294_00403 or pfla:Pflav_073950

Aminoacyl-tRNA biosynthesis
1. Glu-Trna(Gln):L-Glutamine Amido-Ligase(Adp-Forming) (rxn10534_c), EC 6.3.5.7
   Glu-tRNA(Gln) + H2O + ATP + L-Glutamine <=> Gln-tRNA(Gln) + ADP + Phosphate + L-Glutamate + H+  (cytosol)
   Genes: ncz:NCTC10294_00599 or ncz:NCTC10294_00598 or ncz:NCTC10294_00596
2. Asp-tRNA(Asn):L-glutamine amido-ligase (ADP-forming) (rxn11595_c), EC 6.3.5.6
   Asn-tRNA(Asn) + ADP + Phosphate + L-Glutamate + 2 H+ <=> Asp-tRNA(Asn) + H2O + ATP + L-Glutamine  (cytosol)
   Genes: ncz:NCTC10294_00599 or ncz:NCTC10294_00598 or ncz:NCTC10294_00596

Butirosin and neomycin biosynthesis
1. FMNH2:NAD+ oxidoreductase (rxn03974_c), EC 1.5.1.-, 1.5.1.29, 1.5.1.39
   NAD + FMNH2 <=> NADH + FMN + H+  (cytosol)
   Genes: ncz:NCTC10294_01307 or lje:BUE77_07795

enterobacterial common antigen biosynthesis
1. Udp-N-Acetyl-D-Glucosamine:Undecaprenyl-Phosphate N-Acetyl-D-Glucosamine Phosphotransferase (rxn08040_c), EC 2.7.8.33
   UDP-N-acetylglucosamine + Undecaprenylphosphate <=> Undecaprenyl diphospho N-acetyl-glucosamine + UMP  (cytosol)
   Genes: gur:Gura_3046

pyruvate fermentation to acetate and lactate I
1. Pyruvate Dehydrogenase (rxn30418_c), EC 1.2.1.-, 1.2.1.M10, 1.2.4.1
   NAD + CoA + Pyruvate <=> NADH + CO2 + Acetyl-CoA  (cytosol)
   Genes: ncz:NCTC10294_00867 or ncz:NCTC10294_00611 or ncz:NCTC10294_00609 or ncz:NCTC10294_00858 or vmo:VMUT_1161 or ncz:NCTC10294_00610

superpathway of cytosolic glycolysis (plants), pyruvate dehydrogenase and TCA cycle
1. 2-Oxoglutarate dehydrogenase complex (rxn17745_c), EC 1.2.1.M9, 1.2.4.2, 1.8.1.4
   NAD + CoA + 2-Oxoglutarate <=> NADH + CO2 + Succinyl-CoA  (cytosol)
   Genes: ncz:NCTC10294_00867 or ncz:NCTC10294_00609 or ncz:NCTC10294_00858 or ncz:NCTC10294_00860 or ncz:NCTC10294_00859

Chloroalkane and chloroalkene degradation
1. cis-3-Chloro-2-propene-1-ol:NAD+ oxidoreductase (rxn14089_c), EC 1.1.1.1
   cis-3-Chloro-2-propene-1-ol + NAD <=> cis-3-Chloroallyl aldehyde + NADH + H+  (cytosol)
   Genes: ncz:NCTC10294_00817 or std:SPPN_10495 or ncz:NCTC10294_00197
2. Reduced Ferredoxin:Acetylene Oxidoreductase (Atp-Hydrolysing) (rxn06926_c), EC 1.18.6.1
   Ethyne + H2O + ATP + H+ + Reducedferredoxin <=> Ethylene + ADP + Phosphate + Oxidizedferredoxin  (cytosol)
   Genes: fpla:A4U99_06700 or seds:AAY24_16615

Naphthalene degradation
1. Alcohol:Nad+ Oxidoreductase (rxn31891_c), EC 1.1.1.1
   (2-Naphthyl)methanol + NAD <=> 2-Naphthaldehyde + NADH + H+  (cytosol)
   Genes: ncz:NCTC10294_00817 or std:SPPN_10495 or ncz:NCTC10294_00197
2. 1-Hydroxymethylnaphthalene:Nad+ Oxidoreductase (rxn04726_c), EC 1.1.1.1
   1-Naphthalenemethanol + NAD <=> 1-Naphthaldehyde + NADH + H+  (cytosol)
   Genes: ncz:NCTC10294_00817 or std:SPPN_10495 or ncz:NCTC10294_00197

Limonene and pinene degradation
1. Perillyl-alcohol:NAD+ oxidoreductase (rxn02772_c), EC 1.1.1.144
   Perillyl alcohol + NAD <=> Perillaldehyde + NADH + H+  (cytosol)
   Genes: ag:AAC25032

N-Glycan biosynthesis
1. GDPmannose:dolichyl-phosphate O-beta-D-mannosyltransferase (rxn05918_c), EC 2.4.1.83
   GDP-mannose + Dolichyl phosphate + H+ <=> Dolichyl phosphate D-mannose + GDP  (cytosol)
   Genes: bvo:Pan97_49090

C5-Branched dibasic acid metabolism
1. Itaconate--CoA ligase (ADP-forming) (rxn30152_c), EC 6.2.1.5
   Itaconate + ATP + CoA <=> Itaconyl-CoA + ADP + Phosphate  (cytosol)
   Genes: ncz:NCTC10294_00856 or ncz:NCTC10294_00855

Inositol phosphate metabolism
1. 1D-myo-Inositol 1-phosphate phosphohydrolase (rxn30897_c), EC 3.1.3.25
   Inositol 1-phosphate + H2O => L-Inositol + Phosphate  (cytosol)
   Genes: ncz:NCTC10294_01783 or ncz:NCTC10294_00606
2. 1D-myo-Inositol 4-phosphate phosphohydrolase (rxn28169_c), EC 3.1.3.25
   Inositol 4-phosphate + H2O => Phosphate + L-Inositol  (cytosol)
   Genes: ncz:NCTC10294_01783 or ncz:NCTC10294_00606

Biosynthesis of unsaturated fatty acids
1. rxn07573 (rxn07573_c), EC 1.1.1.-
   3-Oxostearoyl-CoA + NADPH + H+ <=> 3-Hydroxystearoyl-CoA + NADP  (cytosol)
   Genes: ncz:NCTC10294_01165 or ncz:NCTC10294_01786 or dwd:DSCW_59070

glycerol degradation V
1. Phosphoenolpyruvate:glycerone phosphotransferase (rxn00745_c), EC 2.7.1.121
   Glycerone + Phosphoenolpyruvate => Pyruvate + Glycerone-phosphate  (cytosol)
   Genes: cqf:GBG65_15510

Glycerolipid metabolism
1. ATP:1,2-diacylglycerol 3-phosphotransferase (rxn06139_c), EC 2.7.1.107
   1,2-Diacyl-sn-glycerol + ATP <=> ADP + H+ + 1,2-diacyl-sn-glycerol 3-phosphate  (cytosol)
   Genes: ncz:NCTC10294_01023 or apr:Apre_0330

Tropane, piperidine and pyridine alkaloid biosynthesis
1. (S)-2-Amino-6-Oxohexanoate Hydro-Lyase (Spontaneous) (rxn01664_c), EC 1.4.1.18
   delta1-Piperideine-6-L-carboxylate + H2O + H+ <=> 2-Aminoadipate 6-semialdehyde  (cytosol)
   Genes: dwd:DSCW_16250
2. L-Lysine:NAD+ 6-oxidoreductase (deaminating) (rxn00309_c), EC 1.4.1.18
   H2O + NAD + L-Lysine <=> Allysine + NADH + NH3 + H+  (cytosol)
   Genes: dwd:DSCW_16250

Kdo transfer to lipid IVA III (Chlamydia)
1. Cmp-3-Deoxy-D-Manno-Oct-2-Ulosonate:(Kdo)2-Lipid Iva 3-Deoxy-D-Manno-Oct-2-Ulosonate Transferase [(2->8) Glycosidic Bond-Forming] (rxn16607_c), EC 2.4.99.14
   CMP-KDO + kdo2-lipid iva <=> Kdo3-lipid IVA + CMP + H+  (cytosol)
   Genes: ncz:NCTC10294_01576 or hor:Hore_18890

Cyanoamino acid metabolism
1. alpha-Aminopropiononitrile aminohydrolase (rxn15410_c), EC 3.5.5.1
   alpha-Aminopropiononitrile + 2 H2O + H+ <=> NH3 + D-Alanine  (cytosol)
   Genes: pse:NH8B_1273
2. gamma-Amino-gamma-cyanobutanoate aminohydrolase (rxn15274_c), EC 3.5.5.1
   4-Amino-4-cyanobutanoic acid + 2 H2O <=> NH3 + D-Glutamate  (cytosol)
   Genes: pse:NH8B_1273

Caprolactam degradation
1. N-cyclohexylformamide hydro-lyase (rxn04023_c), EC 4.2.1.103
   N-Cyclohexylformamide + H+ <=> Cyclohexyl isocyanide + H2O  (cytosol)
   Genes: dko:I596_3290

Lysine degradation
1. glutarate-semialdehyde:NAD+ oxidoreductase (rxn01729_c), EC 1.2.1.20
   5-Oxopentanoate + H2O + NAD <=> Glutarate + NADH + 2 H+  (cytosol)
   Genes: ncz:NCTC10294_00972

superpathway of (Kdo)2-lipid A biosynthesis
1. D-Arabinose-5-Phosphate Aldose-Ketose-Isomerase (rxn32044_c), EC 5.3.1.13
   D-Ribulose5-phosphate <=> D-Arabinose5-phosphate  (cytosol)
   Genes: ncz:NCTC10294_00066

Butanoate metabolism
1. (R,R)-Butane-2,3-diol:NAD+ oxidoreductase (rxn02112_c), EC 1.1.1.4
   BDOH + NAD <=> ACTN + NADH + H+  (cytosol)
   Genes: ncz:NCTC10294_00259
2. (R)-Acetoin:NAD+ oxidoreductase (rxn15373_c), EC 1.1.1.303
   (-)-acetoin + NAD <=> DTYL + NADH + H+  (cytosol)
   Genes: ncz:NCTC10294_00259

cyanate degradation
1. Carbonic acid hydro-lyase (rxn37640_c), EC 4.2.1.1
   H+ + H2CO3 <=> H2O + CO2  (cytosol)
   Genes: ncz:NCTC10294_00880 or ncz:NCTC10294_01348

unsaturated, even numbered fatty acid beta-oxidation
1. Atech2 (rxn32636_c), EC 4.2.1.119, 4.2.1.17, 4.2.1.55
   3-Hydroxybutanoyl-CoA <=> H2O + Crotonyl-CoA  (cytosol)
   Genes: dex:HWD60_13890

thiazole component of thiamine diphosphate biosynthesis IV
1. rxn45535_c, EC 2.4.2.59
   NAD + Glycine + H2S => 2-carboxylate-4-methyl-5-beta-(ethyl adenosine 5-diphosphate) thiazole + 3 H2O + H+ + Nicotinamide  (cytosol)

thiazole biosynthesis III (eukaryotes)
1. Rxnqt-4301.C (rxn27030_c)
   H2O + 2-carboxylate-4-methyl-5-beta-(ethyl adenosine 5-diphosphate) thiazole => CO2 + AMP + H+ + 4-Methyl-5--2-phosphoethyl-thiazole  (cytosol)

iron reduction and absorption
1. RXN-9458.ce (rxn25583_c)
   2 Fe2+ [extracellular] => 2 Fe2+ [cytosol]

superpathway of fatty acid biosynthesis initiation (E. coli)
1. Malonyl-[Acyl-Carrier-Protein] Carboxy-Lyase (rxn08861_c), EC 2.3.1.-, 2.3.1.41, 4.1.1.-
   Malonyl-acyl-carrierprotein- => CO2 + Acetyl-ACP  (cytosol)